Citrate cycle (TCA cycle) in Prevotella sp. CAG:1320 (metagenomic species pangenome msp_1045)
Subsystem of Gut microbiome atlas model msp_1045, a genome-scale metabolic model of Prevotella sp. CAG:1320 (metagenomic species pangenome msp_1045). It holds 11 reactions.
The model file names no subsystems; reactions are grouped by the subsystem or pathway that their identifiers have in BiGG, VMH, KEGG or MetaCyc, so a group may be only a fragment of its pathway.

reaction | equation | compartment | EC | gene rule | PMID
Oxalosuccinate:NADP+ oxidoreductase (decarboxylating) | H+ + Oxalosuccinate -> CO2 + 2-Oxoglutarate | cytosol | 1.1.1.42 | - | -
2-oxoglutarate:ferredoxin oxidoreductase (decarboxylating) | CoA + 2-Oxoglutarate + 2 Oxidizedferredoxin -> CO2 + 2 H+ + Succinyl-CoA + 2 Reducedferredoxin | cytosol | 1.2.7.3 | - | -
Succinate:CoA ligase (ADP-forming) | ATP + CoA + Succinate <-> ADP + Phosphate + Succinyl-CoA | cytosol | 6.2.1.4, 6.2.1.5 | - | -
(S)-malate:NAD+ oxidoreductase | NAD + L-Malate <-> NADH + Oxaloacetate + H+ | cytosol | 1.1.1.37 | - | -
Pyruvate:carbon-dioxide ligase (ADP-forming) | ATP + Pyruvate + H2CO3 <-> ADP + Phosphate + Oxaloacetate + H+ | cytosol | 6.4.1.1 | - | -
Citrate oxaloacetate-lyase ((pro-3S)-CH2COO- -> acetyl-CoA) | H2O + Acetyl-CoA + Oxaloacetate -> CoA + H+ + Citrate | cytosol | 2.3.3.1, 2.3.3.3, 4.1.3.7 | - | -
citrate hydro-lyase | Citrate <-> H2O + cis-Aconitate | cytosol | 4.2.1.3, 4.2.1.4 | - | -
isocitrate hydro-lyase | Isocitrate <-> H2O + cis-Aconitate | cytosol | 4.2.1.3 | - | -
(S)-Malate hydro-lyase | L-Malate <-> H2O + Fumarate | cytosol | 4.2.1.2 | - | -
Succinate:ubiquinone oxidoreductase | Succinate + Q <-> Fumarate + QH2 | cytosol | 1.3.5.1 | - | -
Isocitrate:NADP+ oxidoreductase (decarboxylating) | NADPH + H+ + Oxalosuccinate -> NADP + Isocitrate | cytosol | 1.1.1.42 | - | -